One subsystem of BT (cumbof/muODE), a genome-scale metabolic model of an organism or community that the file does not name: 16 reactions and 5 genes.

reaction | equation | compartment | EC | gene rule | PMID
L-Aspartate:2-oxoglutarate aminotransferase | 2-Oxoglutarate + L-Aspartate <=> L-Glutamate + Oxaloacetate | cytosol | 2.6.1.1, 2.6.1.57, 2.6.1.27 | CP092641_1_1259 or CP092641_1_1607 or CP092641_1_274 or CP092641_1_3452 | -
L-Tryptophan:2-oxoglutarate aminotransferase | 2-Oxoglutarate + L-Tryptophan <=> L-Glutamate + Indolepyruvate | cytosol | 2.6.1.1, 2.6.1.57, 2.6.1.27 | CP092641_1_1259 or CP092641_1_1607 or CP092641_1_274 or CP092641_1_3452 | -
L-Phenylalanine:2-oxoglutarate aminotransferase | 2-Oxoglutarate + L-Phenylalanine <=> L-Glutamate + Phenylpyruvate | cytosol | 2.6.1.1, 2.6.1.57, 2.6.1.27 | CP092641_1_1259 or CP092641_1_1607 or CP092641_1_274 or CP092641_1_3452 | -
L-Tyrosine:2-oxoglutarate aminotransferase | 2-Oxoglutarate + L-Tyrosine <=> L-Glutamate + p-hydroxyphenylpyruvate | cytosol | 2.6.1.1, 2.6.1.57, 2.6.1.27 | CP092641_1_1259 or CP092641_1_1607 or CP092641_1_274 or CP092641_1_3452 | -
L-Cysteine:2-oxoglutarate aminotransferase | 2-Oxoglutarate + L-Cysteine <=> L-Glutamate + Mercaptopyruvate | cytosol | 2.6.1.1, 2.6.1.57, 2.6.1.27 | CP092641_1_1259 or CP092641_1_1607 or CP092641_1_274 or CP092641_1_3452 | -
L-Cysteate:2-oxoglutarate aminotransferase | 2-Oxoglutarate + L-Cysteate <=> L-Glutamate + 3-Sulfopyruvate | cytosol | 2.6.1.1, 2.6.1.57, 2.6.1.27 | CP092641_1_1259 or CP092641_1_1607 or CP092641_1_274 or CP092641_1_3452 | -
3-Sulfino-L-alanine:2-oxoglutarate aminotransferase | 2-Oxoglutarate + 3-Sulfinoalanine <=> L-Glutamate + 3-Sulfinopyruvate | cytosol | 2.6.1.1, 2.6.1.57, 2.6.1.27 | CP092641_1_1259 or CP092641_1_1607 or CP092641_1_274 or CP092641_1_3452 | -
5-Hydroxy-L-tryptophan:2-oxoglutarate aminotransferase | 2-Oxoglutarate + 5-Hydroxy-L-tryptophan <=> L-Glutamate + 5-Hydroxyindolepyruvate | cytosol | 2.6.1.1, 2.6.1.57, 2.6.1.27 | CP092641_1_1259 or CP092641_1_1607 or CP092641_1_274 or CP092641_1_3452 | -
L-erythro-4-Hydroxyglutamate:2-oxoglutarate aminotransferase | 2-Oxoglutarate + (2S,4R)-2-amino-4-hydroxypentanedioate <=> L-Glutamate + (2R)-2-hydroxy-4-oxopentanedioate | cytosol | 2.6.1.1, 2.6.1.57, 2.6.1.27 | CP092641_1_1259 or CP092641_1_1607 or CP092641_1_274 or CP092641_1_3452 | -
4-hydroxyphenyllactate:NAD+ oxidoreductase | NAD + HPL <=> H+ + NADH + p-hydroxyphenylpyruvate | cytosol | 1.1.1.110 | CP092641_1_4309 | -
(R)-3-(4-hydroxyphenyl)lactate:NAD+ 2-oxidoreductase | NAD + (R)-3-(4-Hydroxyphenyl)lactate <=> H+ + NADH + p-hydroxyphenylpyruvate | cytosol | 1.1.1.110 | CP092641_1_4309 | -
4-Hydroxyphenyllactate:NADP+ oxidoreductase | NADP + HPL <=> H+ + NADPH + p-hydroxyphenylpyruvate | cytosol | 1.1.1.110 | CP092641_1_4309 | -
(R)-3-(4-hydroxyphenyl)lactate:NADP+ 2-oxidoreductase | NADP + (R)-3-(4-Hydroxyphenyl)lactate <=> H+ + NADPH + p-hydroxyphenylpyruvate | cytosol | 1.1.1.110 | CP092641_1_4309 | -
Phenyllactate:NAD+ oxidoreductase | NAD + PLCT <=> H+ + NADH + Phenylpyruvate | cytosol | 1.1.1.110 | CP092641_1_4309 | -
Phenyllactate:NADP+ oxidoreductase | NADP + PLCT <=> H+ + NADPH + Phenylpyruvate | cytosol | 1.1.1.110 | CP092641_1_4309 | -
Indolelactate:NAD+ oxidoreductase | NAD + Indolelactate <=> H+ + NADH + Indolepyruvate | cytosol | 1.1.1.110 | CP092641_1_4309 | -

Subsystem: L-tryptophan degradation IV (via indole-3-lactate)